Phenylalanine metabolism in Streptococcus agalactiae FSL S3 222
Subsystem of AGORA2 Streptococcus agalactiae FSL S3 222, a genome-scale metabolic model of Streptococcus agalactiae FSL S3 222, version 2.01. It holds 12 reactions and 17 genes.

reaction | equation | compartment | EC | gene rule | PMID
3-deoxy-D-arabino-heptulosonate 7-phosphate synthetase | D-Erythrose 4-phosphate + H2O + Phosphoenolpyruvate -> 2-Dehydro-3-deoxy-D-arabino-heptonate 7-phosphate + phosphate | cytosol | 4.1.2.15 | unknown genes and SAG0020_RS0107380 | -
3-dehydroquinate synthase | 2-Dehydro-3-deoxy-D-arabino-heptonate 7-phosphate -> 3-Dehydroquinate + phosphate | cytosol | 4.2.3.4 | WP_001195732.1 or SAG0020_RS0104660 | -
3-dehydroquinate dehydratase, irreversible | 3-Dehydroquinate -> 3-Dehydroshikimate + H2O | cytosol | 4.2.1.10 | SAG0020_RS0104655 or WP_000589158.1 | -
shikimate dehydrogenase | 3-Dehydroshikimate + H+ + NADPH <-> NADP+ + Shikimate | cytosol | 1.1.1.25 | SAG0020_RS0107410 or WP_001086863.1 | -
shikimate kinase | ATP + Shikimate -> ADP + H+ + Shikimate 5-phosphate | cytosol | 2.7.1.71 | 1154780.3.1129_1.peg | -
3-phosphoshikimate 1-carboxyvinyltransferase | Phosphoenolpyruvate + Shikimate 5-phosphate <-> 5-O-(1-Carboxyvinyl)-3-phosphoshikimate + phosphate | cytosol | 2.5.1.19 | 1154780.3.1128_6.peg | -
chorismate synthase | 5-O-(1-Carboxyvinyl)-3-phosphoshikimate -> chorismate + phosphate | cytosol | 4.2.3.5 | 1154780.3.907_9.peg | -
chorismate mutase | chorismate -> Prephenate | cytosol | 5.4.99.5 | 1154780.3.110_10.peg or 1154780.3.273_10.peg | -
L-arogenate:2-oxoglutarate aminotransferase | L-Arogenate + Oxaloacetate <-> L-aspartate + Prephenate | cytosol | 2.6.1.57 | 1154780.3.2083_18.peg or 1154780.3.305_21.peg | -
3,4-Dihydroxy-L-phenylalanine:2-oxoglutarate aminotransferase | 2 L-dopa + 2 2-Oxoglutarate <-> 2 3-(4-hydroxyphenyl)pyruvate + 2 L-glutamate + O2 | cytosol | - | serC | -
Phenylalanine Transaminase | 2-Oxoglutarate + L-phenylalanine <-> L-glutamate + keto-phenylpyruvate | cytosol | 2.6.1.1, 2.6.1.42, 2.6.1.5, 2.6.1.57, 2.6.1.58, 2.6.1.9 | 1154780.3.2083_18.peg or 1154780.3.305_21.peg | -
L-Phenylalanine Carboxy-Lyase | H+ + L-phenylalanine -> CO2 + 2-phenylethanamine | cytosol | 4.1.1.28, 4.1.1.53 | WP_000019272.1 or SAG0020_RS0106490 | -

Genes: 1154780.3.110_10.peg, 1154780.3.273_10.peg, 1154780.3.907_9.peg, SAG0020_RS0107380, serC, WP_001195732.1, SAG0020_RS0104660, SAG0020_RS0104655, WP_000589158.1, 1154780.3.2083_18.peg, 1154780.3.305_21.peg, WP_000019272.1, SAG0020_RS0106490, 1154780.3.1128_6.peg, SAG0020_RS0107410, WP_001086863.1, 1154780.3.1129_1.peg